One subsystem of KBase model GCF_000250675.2, a genome-scale metabolic model of Nocardia brasiliensis ATCC 700358: 9 reactions and 14 genes.
The model file names no subsystems; reactions are grouped by the subsystem or pathway that their identifiers have in BiGG, VMH, KEGG or MetaCyc, so a group may be only a fragment of its pathway.

- 2-Aceto-2-hydroxybutanoate <-> (R)-3-Hydroxy-3-methyl-2-oxopentanoate in the cytosol. (S)-2-Aceto-2-hydroxybutanoate:NADP+ oxidoreductase (isomerizing) (EC 1.1.1.86, 5.4.99.3), encoded by O3I_RS32065 and O3I_RS24960. KEGG R05069.
- NADP + 2,3-Dihydroxy-3-methylvalerate <-> NADPH + H+ + (R)-3-Hydroxy-3-methyl-2-oxopentanoate in the cytosol. (R)-2,3-Dihydroxy-3-methylpentanoate:NADP+ oxidoreductase (isomerizing) (EC 1.1.1.86), encoded by O3I_RS32065 and O3I_RS24960. KEGG R05068.
- Pyruvate + L-Valine <-> L-Alanine + 3-Methyl-2-oxobutanoate in the cytosol. L-Valine:pyruvate aminotransferase (EC 2.6.1.66), encoded by O3I_RS03095. KEGG R01215.
- H2O + Acetyl-CoA + 3-Methyl-2-oxobutanoate -> CoA + H+ + 2-Isopropylmalate in the cytosol. acetyl-CoA:3-methyl-2-oxobutanoate C-acetyltransferase (thioester-hydrolysing, carboxymethyl-forming) (EC 2.3.3.13, 4.1.3.12), encoded by O3I_RS10940 and O3I_RS01580. KEGG R01213.
- 2-Isopropylmalate <-> H2O + 2-Isopropylmaleate in the cytosol. 2-Isopropylmalate hydro-lyase (EC 4.2.1.33), encoded by (O3I_RS31845 and O3I_RS10930) or (O3I_RS10935 and O3I_RS31850) or (O3I_RS31845 and O3I_RS10930 and O3I_RS31850 and O3I_RS10935). KEGG R03968.
- 3-Isopropylmalate <-> H2O + 2-Isopropylmaleate in the cytosol. 3-Isopropylmalate hydro-lyase (EC 4.2.1.33), encoded by (O3I_RS31845 and O3I_RS10930) or (O3I_RS10935 and O3I_RS31850) or (O3I_RS31845 and O3I_RS10935 and O3I_RS10930 and O3I_RS31850). KEGG R04001.
- NAD + 3-Isopropylmalate <-> NADH + H+ + 2-isopropyl-3-oxosuccinate in the cytosol. 3-Isopropylmalate:NAD+ oxidoreductase (EC 1.1.1.85), encoded by O3I_RS10925 and O3I_RS31905 and O3I_RS12970. KEGG R04426.
- 2,3-Dihydroxy-3-methylvalerate -> H2O + 3MOP in the cytosol. (R)-2,3-Dihydroxy-3-methylpentanoate hydro-lyase (EC 4.2.1.9), encoded by O3I_RS32085 and O3I_RS14630. KEGG R05070.
- NADP + 2,3-Dihydroxy-isovalerate <-> NADPH + H+ + 2-Oxo-3-hydroxyisovalerate in the cytosol. (R)-2,3-Dihydroxy-3-methylbutanoate:NADP+ oxidoreductase (isomerizing) (EC 1.1.1.86), encoded by O3I_RS32065 and O3I_RS24960. KEGG R04440.

Subsystem: Valine, leucine and isoleucine biosynthesis